One subsystem of Path2Models BMID000000142597, a genome-scale metabolic model of Escherichia coli O104:H4 (strain 2009EL-2071): 35 reactions and 34 genes.
The model assigns no subsystems; reactions are grouped by the KEGG pathway of their KEGG reaction, so a group may be only a fragment of its pathway. Arrows are two-way because the pipeline did not curate directions.

- alpha-D-glucose 6-phosphate(2-) ⇌ alpha-D-glucose 1-phosphate(2-) in the intracellular. alpha-D-Glucose 1-phosphate 1,6-phosphomutase (EC 5.4.2.10, 5.4.2.2, 5.4.2.5, 5.4.2.6, 5.4.2.8), encoded by O3O_07100.
- H(+) + diphosphate(3-) + UDP-D-glucose(2-) ⇌ H(+) + UTP (3-) + alpha-D-glucose 1-phosphate(2-) in the intracellular. UTP:alpha-D-glucose-1-phosphate uridylyltransferase (EC 2.7.7.9), encoded by O3O_11145 or O3O_16400.
- alpha-D-galactose 1-phosphate(2-) + UDP-D-glucose(2-) ⇌ alpha-D-glucose 1-phosphate(2-) + UDP-alpha-D-galactose in the intracellular. UDP-glucose:alpha-D-galactose-1-phosphate uridylyltransferase (EC 2.7.7.12), encoded by O3O_07410.
- UDP-D-glucose(2-) ⇌ UDP-alpha-D-galactose in the intracellular. UDP-glucose 4-epimerase (EC 5.1.3.2), encoded by O3O_07415.
- H(+) + diphosphate(3-) + UDP-alpha-D-galactose ⇌ H(+) + UTP (3-) + alpha-D-galactose 1-phosphate(2-) in the intracellular. UTP:alpha-D-galactose-1-phosphate uridylyltransferase (EC 2.7.7.10), encoded by O3O_07410.
- H(+) + alpha-D-galactose 1-phosphate(2-) + ADP ⇌ ATP + D-galactopyranose in the intracellular. ATP:D-galactose 1-phosphotransferase (EC 2.7.1.6), encoded by O3O_07405.
- raffinose + D-galactopyranose ⇌ stachyose + H2O in the intracellular. R03634 (EC 3.2.1.22), encoded by O3O_02080.
- stachyose + H2O ⇌ beta-D-fructofuranose + manninotriose in the intracellular. Stachyose fructohydrolase (EC 3.2.1.26), encoded by O3O_18080.
- melibiose + D-galactopyranose ⇌ manninotriose + H2O in the intracellular. R05549 (EC 3.2.1.22), encoded by O3O_02080.
- sucrose + H2O ⇌ beta-D-fructofuranose + D-glucopyranose in the intracellular. sucrose glucohydrolase (EC 3.2.1.10, 3.2.1.20, 3.2.1.26, 3.2.1.48), encoded by O3O_05795.
- H2O + raffinose ⇌ melibiose + beta-D-fructofuranose in the intracellular. Raffinose fructohydrolase (EC 3.2.1.26), encoded by O3O_18080.
- melibiose + H2O ⇌ D-glucopyranose + D-galactopyranose in the intracellular. melibiose galactohydrolase (EC 3.2.1.20, 3.2.1.22), encoded by O3O_02080.
- H2O + raffinose ⇌ sucrose + D-galactopyranose in the intracellular. Raffinose galactohydrolase (EC 3.2.1.22), encoded by O3O_02080.
- H2O + 3-beta-D-galactosyl-sn-glycerol ⇌ alditol + D-galactopyranose in the intracellular. Galactosylglycerol galactohydrolase (EC 3.2.1.22), encoded by O3O_02080.
- H2O + Epimelibiose ⇌ D-mannopyranose + D-galactopyranose in the intracellular. Epimelibiose galactohydrolase (EC 3.2.1.22), encoded by O3O_02080.
- H2O + 1-O-β-D-glucopyranosyl-D-mannitol ⇌ D-glucitol + D-galactopyranose in the intracellular. Melibiitol galactohydrolase (EC 3.2.1.22), encoded by O3O_02080.
- H2O + alpha-D-galactosyl-(1->3)-1D-myo-inositol ⇌ myo-inositol + D-galactopyranose in the intracellular. 3-O-alpha-D-Galactosyl-1D-myo-inositol galactohydrolase (EC 3.2.1.22), encoded by O3O_02080.
- H2O + lactose ⇌ D-galactopyranose + alpha-D-glucose in the intracellular. Lactose galactohydrolase (EC 3.2.1.108, 3.2.1.23), encoded by O3O_05540 or O3O_22070 or O3O_22075.
- H(+) + alpha-D-glucose 6-phosphate(2-) + ADP ⇌ ATP + alpha-D-glucose in the intracellular. ATP:alpha-D-glucose 6-phosphotransferase (EC 2.7.1.1, 2.7.1.2), encoded by O3O_18220.
- H2O + alpha-D-glucose 6-phosphate(2-) ⇌ phosphate + alpha-D-glucose in the intracellular. alpha-D-Glucose 6-phosphate phosphohydrolase (EC 3.1.3.9), encoded by O3O_18220.
- H2O + galactan ⇌ galactan + D-galactopyranose in the intracellular. Galactan galactohydrolase (EC 3.2.1.23), encoded by O3O_05540.
- 2 H(+) + D-tagatose 1,6-bisphosphate + UDP ⇌ UTP (3-) + D-tagatofuranose 6-phosphate(2-) in the intracellular. UTP:D-Tagatose 6-phosphate 1-phosphotransferase (EC 2.7.1.11), encoded by O3O_01055 or O3O_14265.
- H(+) + NADH(2-) + D-tagatofuranose 6-phosphate(2-) ⇌ galactitol 1-phosphate + NAD(+) in the intracellular. Galactitol-1-phosphate:NAD oxidoreductase (EC 1.1.1.-, 1.1.1.251), encoded by O3O_16625.
- 2 H(+) + galactitol 1-phosphate + Protein histidine ⇌ galactitol + Protein N(pi)-phospho-L-histidine in the intracellular. Protein-N(pai)-phosphohistidine:sugar N(pai)-phosphotransferase (EC 2.7.1.69), encoded by O3O_16630 or O3O_16635 or O3O_16640.
- 2 H(+) + Protein histidine + N-acetyl-D-galactosamine 6-phosphate ⇌ N-acetyl-D-galactosamine + Protein N(pi)-phospho-L-histidine in the intracellular. Protein-N(pai)-phosphohistidine:N-Acetyl-D-galactosamine N(pai)-phosphotransferase (EC 2.7.1.69), encoded by O3O_22370 or O3O_22375 or O3O_22380 or O3O_22385.
- 2 H(+) + D-galactosamine 6-phosphate + Protein histidine ⇌ Protein N(pi)-phospho-L-histidine + D-Chondrosamine in the intracellular. Protein-N(pai)-phosphohistidine:D-Galactosamine N(pai)-phosphotransferase (EC 2.7.1.69), encoded by O3O_22385 or O3O_22405 or O3O_22410 or O3O_22415.
- H(+) + D-tagatose 1,6-bisphosphate + ADP ⇌ ATP + D-tagatofuranose 6-phosphate(2-) in the intracellular. ATP:D-tagatose-6-phosphate 1-phosphotransferase (EC 2.7.1.11, 2.7.1.144, 2.7.1.145, 2.7.1.56), encoded by O3O_01055 or O3O_14265.
- 2 H(+) + D-tagatose 1,6-bisphosphate + CDP ⇌ CTP(3-) + D-tagatofuranose 6-phosphate(2-) in the intracellular. CTP:D-Tagatose 6-phosphate 1-phosphotransferase (EC 2.7.1.11), encoded by O3O_01055 or O3O_14265.
- 2 H(+) + D-tagatose 1,6-bisphosphate + IDP ⇌ ITP(3-) + D-tagatofuranose 6-phosphate(2-) in the intracellular. ITP:D-Tagatose 6-phosphate 1-phosphotransferase (EC 2.7.1.11), encoded by O3O_01055 or O3O_14265.
- H(+) + H2O + D-galactosamine 6-phosphate ⇌ H(+) + NH4(+) + D-tagatofuranose 6-phosphate(2-) in the intracellular. R08365 (EC 3.5.99.-, 5.3.1.-), encoded by O3O_22420.
- D-tagatose 1,6-bisphosphate ⇌ D-glyceraldehyde 3-phosphate + glycerone phosphate in the intracellular. D-tagatose 1,6-bisphosphate D-glyceraldehyde-3-phosphate-lyase (glycerone-phosphate-forming) (EC 4.1.2.40), encoded by O3O_16655 or O3O_22365 or O3O_22400.
- pyruvate + D-glyceraldehyde 3-phosphate ⇌ 6-phosphonato-2-dehydro-3-deoxy-D-galactate(3-) in the intracellular. 2-dehydro-3-deoxy-D-galactonate-6-phosphate D-glyceraldehyde-3-phosphate-lyase (pyruvate-forming) (EC 4.1.2.21), encoded by O3O_25565.
- H(+) + ADP + 6-phosphonato-2-dehydro-3-deoxy-D-galactate(3-) ⇌ 2-dehydro-3-deoxy-D-galactonate + ATP in the intracellular. ATP:2-dehydro-3-deoxy-galactonokinase (EC 2.7.1.58), encoded by O3O_25570.
- D-galactonate ⇌ 2-dehydro-3-deoxy-D-galactonate + H2O in the intracellular. D-Galactonate hydro-lyase (EC 4.2.1.6), encoded by O3O_25560.
- H2O + N-acetyl-D-galactosamine 6-phosphate ⇌ acetate + D-galactosamine 6-phosphate in the intracellular. N-acetyl-D-galactosamine 6-phosphate amidohydrolase (EC 3.5.1.25), encoded by O3O_22390.

Subsystem: Galactose metabolism